Glyoxylate and dicarboxylate metabolism in Actinobacillus pleuropneumoniae serovar 13 str N273
Subsystem of AGORA2 Actinobacillus pleuropneumoniae serovar 13 str N273, a genome-scale metabolic model of Actinobacillus pleuropneumoniae serovar 13 str N273, version 2.01. It holds 8 reactions and 14 genes.

1. 2-Hydroxy-3-oxoadipate glyoxylate-lyase (carboxylating) (2H3OGL)
   2-Hydroxy-3-oxoadipate + CO2 ⇌ 2-Oxoglutarate + glyoxylate + H+  (cytosol)
   Genes: APPSER13_RS09265

2. Glyoxylate Oxidase (GLXO1)
   glyoxylate + H2O + NAD+ → 2 H+ + NADH + oxalate(2-)  (cytosol)
   Genes: APPSER13_RS10605 or WP_005606122.1
   MetaNetX MNXR100304

3. Glycolate dehydrogenase (NAD) (GLYCLTDx), EC 1.1.1.26
   glyoxylate + H+ + NADH → glycolate + NAD+  (cytosol)
   Genes: (APPSER13_RS00020 and unknown gene) or WP_012478622.1
   MetaNetX MNXR2759

4. Glycolate Dehydrogenase (NADP) (GLYCLTDy), EC 1.1.1.79
   glyoxylate + H+ + NADPH → glycolate + NADP+  (cytosol)
   Genes: APPSER13_RS00020 and unknown gene
   Rhea 10995; KEGG R00465; MetaNetX MNXR100332

5. Formate Dehydrogenase (FDH), EC 1.2.1.2
   Formate + NAD+ → CO2 + NADH  (cytosol)
   Genes: (APPSER13_RS04780 or APPSER13_RS04785) or APPSER13_RS04790 or APPSER13_RS04775
   Rhea 15988; KEGG R00519; MetaNetX MNXR99475

6. Glycerate Kinase (GLYCK2), EC 2.7.1.165, 2.7.1.31
   ATP + D-glycerate → D-Glycerate 2-phosphate + ADP + H+  (cytosol)
   Genes: APPSER13_RS07770
   KEGG R08572; MetaNetX MNXR100329

7. lacaldehyde reductase (S-propane-1,2-diol forming) (LCARS), EC 1.1.1.77
   H+ + (S)-lactaldehyde + NADH ⇌ (S)-propane-1,2-diol + NAD+  (cytosol)
   Genes: (APPSER13_RS08845 or WP_005613278.1) or (WP_005613278.1 or APPSER13_RS08845)
   Rhea 15936; KEGG R02258; MetaNetX MNXR95714

8. Phosphoglycolate Phosphatase (PGLYCP), EC 3.1.3.18
   2-phosphonatoglycolate(3-) + H2O → glycolate + phosphate  (cytosol)
   Genes: WP_012478601.1 or APPSER13_RS10005
   MetaNetX MNXR4193